# Terpenoid backbone biosynthesis - Cronobacter sakazakii ATCC BAA-894
KEGG pathway esa00900
Organism: Cronobacter sakazakii ATCC BAA-894 (Prokaryotes > Bacteria > Enterobacteria > Cronobacter)
The steps and any description are KEGG's general ones. This genome's genes are matched to them by orthology.
Class: Metabolism > Metabolism of terpenoids and polyketides

## C5 isoprenoid biosynthesis, non-mevalonate pathway (module M00096, complete in this genome)
1) D-Glyceraldehyde 3-phosphate + Pyruvate <=> 1-Deoxy-D-xylulose 5-phosphate. Pyruvate + D-Glyceraldehyde 3-phosphate <=> 1-Deoxy-D-xylulose 5-phosphate + CO2 (R05636, EC 2.2.1.7). Catalysed by 1-deoxy-D-xylulose-5-phosphate synthase: ESA_02882.
2) 1-Deoxy-D-xylulose 5-phosphate => 2-C-Methyl-D-erythritol 4-phosphate. 2-C-Methyl-D-erythritol 4-phosphate + NADP+ <=> 1-Deoxy-D-xylulose 5-phosphate + NADPH + H+ (R05688, EC 1.1.1.267). Catalysed by 1-deoxy-D-xylulose-5-phosphate reductoisomerase: ESA_03169.
3) 2-C-Methyl-D-erythritol 4-phosphate => 4-(Cytidine 5'-diphospho)-2-C-methyl-D-erythritol. 2-C-Methyl-D-erythritol 4-phosphate + CTP <=> 4-(Cytidine 5'-diphospho)-2-C-methyl-D-erythritol + Diphosphate (R05633, EC 2.7.7.60). Catalysed by 2-C-methyl-D-erythritol 4-phosphate cytidylyltransferase: ESA_00544.
4) 4-(Cytidine 5'-diphospho)-2-C-methyl-D-erythritol => 2-Phospho-4-(cytidine 5'-diphospho)-2-C-methyl-D-erythritol. 4-(Cytidine 5'-diphospho)-2-C-methyl-D-erythritol + ATP <=> 2-Phospho-4-(cytidine 5'-diphospho)-2-C-methyl-D-erythritol + ADP (R05634, EC 2.7.1.148). Catalysed by 4-diphosphocytidyl-2-C-methyl-D-erythritol kinase: ESA_01495.
5) 2-Phospho-4-(cytidine 5'-diphospho)-2-C-methyl-D-erythritol => 2-C-Methyl-D-erythritol 2,4-cyclodiphosphate. 2-Phospho-4-(cytidine 5'-diphospho)-2-C-methyl-D-erythritol <=> 2-C-Methyl-D-erythritol 2,4-cyclodiphosphate + CMP (R05637, EC 4.6.1.12). Catalysed by 2-C-methyl-D-erythritol 2,4-cyclodiphosphate synthase: ESA_00545.
6) 2-C-Methyl-D-erythritol 2,4-cyclodiphosphate => 1-Hydroxy-2-methyl-2-butenyl 4-diphosphate. 2-C-Methyl-D-erythritol 2,4-cyclodiphosphate + 2 Reduced ferredoxin <=> 1-Hydroxy-2-methyl-2-butenyl 4-diphosphate + H2O + 2 Oxidized ferredoxin (R08689, EC 1.17.7.1). Catalysed by (E)-4-hydroxy-3-methylbut-2-enyl-diphosphate synthase: ESA_00745. Alternatively: 1-Hydroxy-2-methyl-2-butenyl 4-diphosphate + H2O + Oxidized flavodoxin <=> 2-C-Methyl-D-erythritol 2,4-cyclodiphosphate + Reduced flavodoxin (R10859, EC 1.17.7.3). Catalysed by (E)-4-hydroxy-3-methylbut-2-enyl-diphosphate synthase: ESA_00745.
7) 1-Hydroxy-2-methyl-2-butenyl 4-diphosphate => Isopentenyl diphosphate. 1-Hydroxy-2-methyl-2-butenyl 4-diphosphate + 2 Reduced ferredoxin + 2 H+ <=> Isopentenyl diphosphate + 2 Oxidized ferredoxin + H2O (R05884, EC 1.17.7.4). Catalysed by 4-hydroxy-3-methylbut-2-en-1-yl diphosphate reductase: ESA_03309.
8) Isopentenyl diphosphate <=> Dimethylallyl diphosphate (R01123, EC 5.3.3.2). Catalysed by isopentenyl-diphosphate Delta-isomerase: ESA_00346.

## C10-C20 isoprenoid biosynthesis, bacteria (module M00364, complete in this genome)
1) Dimethylallyl diphosphate + Isopentenyl diphosphate => Geranyl diphosphate. Dimethylallyl diphosphate + Isopentenyl diphosphate <=> Diphosphate + Geranyl diphosphate (R01658, EC 2.5.1.1). Catalysed by farnesyl diphosphate synthase: ESA_02881; geranylgeranyl diphosphate synthase, type II: ESA_00347.
2) Geranyl diphosphate + Isopentenyl diphosphate => trans,trans-Farnesyl diphosphate. Geranyl diphosphate + Isopentenyl diphosphate <=> Diphosphate + trans,trans-Farnesyl diphosphate (R02003, EC 2.5.1.10). Catalysed by farnesyl diphosphate synthase: ESA_02881; geranylgeranyl diphosphate synthase, type II: ESA_00347.
3) trans,trans-Farnesyl diphosphate + Isopentenyl diphosphate => Geranylgeranyl diphosphate. trans,trans-Farnesyl diphosphate + Isopentenyl diphosphate <=> Diphosphate + Geranylgeranyl diphosphate (R02061, EC 2.5.1.29). Catalysed by geranylgeranyl diphosphate synthase, type II: ESA_00347.

## Further reactions
* Acetyl-CoA <=> Acetoacetyl-CoA. 2 Acetyl-CoA <=> CoA + Acetoacetyl-CoA (R00238, EC 2.3.1.9). Catalysed by acetyl-CoA C-acetyltransferase: ESA_00447.
* trans-Anhydromevalonate 5-phosphate => Isopentenyl phosphate. trans-Anhydromevalonate 5-phosphate <=> Isopentenyl phosphate + CO2 (R12895, EC 4.1.1.126). Catalysed by flavin prenyltransferase: ESA_00905, ESA_00555.
* 1-Hydroxy-2-methyl-2-butenyl 4-diphosphate => Dimethylallyl diphosphate. Dimethylallyl diphosphate + 2 Oxidized ferredoxin + H2O <=> 1-Hydroxy-2-methyl-2-butenyl 4-diphosphate + 2 Reduced ferredoxin + 2 H+ (R08210, EC 1.17.7.4). Catalysed by 4-hydroxy-3-methylbut-2-en-1-yl diphosphate reductase: ESA_03309.
* trans,trans-Farnesyl diphosphate => di-trans,poly-cis-Undecaprenyl diphosphate. trans,trans-Farnesyl diphosphate + 8 Isopentenyl diphosphate <=> di-trans,poly-cis-Undecaprenyl diphosphate + 8 Diphosphate (R06447, EC 2.5.1.31). Catalysed by undecaprenyl diphosphate synthase: ESA_03168.
* trans,trans-Farnesyl diphosphate => all-trans-Octaprenyl diphosphate. trans,trans-Farnesyl diphosphate + 5 Isopentenyl diphosphate <=> all-trans-Octaprenyl diphosphate + 5 Diphosphate (R09248, EC 2.5.1.90). Catalysed by octaprenyl-diphosphate synthase: ESA_03580.

## Modules complete in this genome
* C10-C20 isoprenoid biosynthesis, bacteria (M00364)
* C5 isoprenoid biosynthesis, non-mevalonate pathway (M00096)
